Reactions with no subsystem in an organism or community that the file does not name
Subsystem of L_ruminis (behzadk/ParaGEM), a genome-scale metabolic model of an organism or community that the file does not name. It holds 8 reactions and 4 genes.

reaction | equation | compartment | EC | gene rule | PMID
NAD(P)H-flavin oxidoreductase | Reduced FMN + NADP+ → FMN + H+ + NADPH | cytosol | 1.5.1.39 | - | -
IMP cyclohydrolase | 5-Formamido-1-(5-phospho-D-ribosyl)imidazole-4-carboxamide → H2O + IMP | cytosol | 3.5.4.10 | KRM83868_1 | -
Phosphoglycerate mutase | 3-Phospho-D-glycerate ⇌ D-Glycerate 2-phosphate | cytosol | 5.4.2.12 | KRM83538_1 | -
SCYSSL | 2 Reduced glutathione + S-Sulfo-L-cysteine ⇌ L-Cysteine + Oxidized glutathione + H+ + Sulfite | cytosol | - | - | -
Biomass reaction | 0.0002165 10-Formyltetrahydrofolate + 0.498716 L-Alanine + 0.0002165 S-Adenosyl-L-methionine + 0.28717 L-Arginine + 0.234029 L-Asparagine + 0.234029 L-Aspartate + 52.5472 ATP + 0.00505328 Calcium + 0.00505328 Chloride + 0.00055921 CoA + 9.70851e-05 Co2+ + 0.129616 CTP + 0.000688333 Cu2+ + 0.0889105 L-Cysteine + 0.0254033 DATP + 0.0262295 DCTP + 0.0262295 DGTP + 0.0254033 DTTP + 0.0002165 FAD + 0.00651927 Fe2+ + 0.00758041 Fe3+ + 0.255489 L-Glutamine + 0.255489 L-Glutamate + 0.59478 Glycine + 0.000970851 Glycerol teichoic acid n45 unlinked unsubstituted + 0.000970851 Glycerol teichoic acid n45 unlinked D ala substituted + 0.000970851 Glycerol teichoic acid n45 unlinked glucose substituted + 0.208826 GTP + 47.1848 H2O + 0.0919765 L-Histidine + 0.28206 L-Isoleucine + 0.189503 Potassium + 0.437399 L-Leucine + 4.85426e-05 Lipoteichoic acid n24 linked glucose substituted + 4.85426e-05 Lipoteichoic acid n24 linked N acetyl D glucosamine + 4.85426e-05 Lipoteichoic acid n24 linked D alanine substituted + 4.85426e-05 Lipoteichoic acid n24 linked unsubstituted + 0.333158 L-Lysine + 0.149206 L-Methionine + 0.00842213 Magnesium + 0.0002165 5,10-Methylenetetrahydrofolate + 0.000670858 Mn2+ + 9.70851e-05 Menaquinol 8 + 0.00177763 NAD+ + 0.00043397 NADP+ + 0.00970851 Peptidoglycan subunit of Bacillus subtilis + 0.179865 L-Phenylalanine + 0.214611 L-Proline + 0.0002165 Pyridoxal 5'-phosphate + 0.0002165 Riboflavin + 0.209502 L-Serine + 0.00421155 Sulfate + 0.0002165 5,6,7,8-Tetrahydrofolate + 0.0002165 Thiamine diphosphate + 0.246292 L-Threonine + 0.0551861 L-Tryptophan + 0.133876 L-Tyrosine + 0.139904 UTP + 0.410827 L-Valine + 0.00033106 Zinc → 52.3774 ADP + 52.3774 H+ + 52.3732 Phosphate + 0.751345 Diphosphate | cytosol | - | - | -
Pyruvate synthase | CoA + Pyruvate + Ferredoxin (oxidized form 4:2) ⇌ Acetyl-CoA + CO2 + H+ + Ferredoxin (reduced form 4:2) | cytosol | - | - | -
Hydroxymethylglutaryl CoA synthase (ir) | Acetoacetyl-CoA + Acetyl-CoA + H2O → CoA + H+ + Hydroxymethylglutaryl CoA C27H39N7O20P3S | cytosol | 2.3.3.10 | KRM83794_1 | -
Hydroxymethylglutaryl CoA reductase (ir) | 2 H+ + 2 NADPH + Hydroxymethylglutaryl CoA C27H39N7O20P3S → CoA + 2 NADP+ + R Mevalonate | cytosol | 1.1.1.34 | KRM82204_1 | -